Gut microbiome atlas model msp_1344c: Galactose metabolism
Organism: Bacteroides acidifaciens (metagenomic species pangenome msp_1344c)
12 reactions.
The model file names no subsystems; reactions are grouped by the subsystem or pathway that their identifiers have in BiGG, VMH, KEGG or MetaCyc, so a group may be only a fragment of its pathway.

- UDP-glucose <=> UDP-galactose in the cytosol. UDPglucose 4-epimerase (EC 5.1.3.2), no gene assigned.
- UDP-glucose + D-Galactose 1-phosphate <=> UDP-galactose + Glucose-1-phosphate in the cytosol. UDPglucose:alpha-D-galactose-1-phosphate uridylyltransferase (EC 2.7.7.12), no gene assigned.
- H2O + Galactosylglycerol => Glycerol + Galactose in the cytosol. Galactosylglycerol galactohydrolase (EC 3.2.1.22), no gene assigned.
- H2O + Galactinol => Galactose + L-Inositol in the cytosol. 1-alpha-D-Galactosyl-myo-inositol galactohydrolase (EC 3.2.1.22), no gene assigned.
- H2O + Epimelibiose => Galactose + D-Mannose in the cytosol. Epimelibiose galactohydrolase (EC 3.2.1.22), no gene assigned.
- H2O + Melibiitol => Galactose + Sorbitol in the cytosol. Melibiitol galactohydrolase (EC 3.2.1.22), no gene assigned.
- ATP + D-Tagatose 6-phosphate => ADP + D-Tagatose 1,6-biphosphate in the cytosol. ATP:D-tagatose-6-phosphate 1-phosphotransferase (EC 2.7.1.11, 2.7.1.144, 2.7.1.145, 2.7.1.56), no gene assigned.
- H2O + Stachyose => Galactose + Melitose in the cytosol. a-galactosidase (stachyose) (EC 3.2.1.22), no gene assigned.
- H2O + Melitose => Sucrose + Galactose in the cytosol. Raffinose galactohydrolase (EC 3.2.1.22), no gene assigned.
- H2O + Sucrose => D-Glucose + D-Fructose in the cytosol. alpha-D-Glucoside glucohydrolase (EC 3.2.1.20, 3.2.1.26, 3.2.1.48), no gene assigned.
- H2O + Manninotriose => Galactose + Melibiose in the cytosol. rxn03838 (EC 3.2.1.22), no gene assigned.
- H2O + Melibiose => D-Glucose + Galactose in the cytosol. alpha-D-Glucoside glucohydrolase (EC 3.2.1.20, 3.2.1.22), no gene assigned.